Cardiolipin Biosynthesis CL(a-13:0/18:2(9Z,11Z)/i-14:0/a-21:0) (SMP0043469, PW044373)

Organism: Homo sapiens
Category: Disease

Reactions and transport:
1. NADH + Dihydroxyacetone phosphate + Hydrogen Ion => NAD + Glycerol 3-phosphate; catalyst: Glycerol-3-phosphate dehydrogenase [NAD(+)], cytoplasmic (GPD1)
2. Anteisotridecanoyl-CoA + Glycerol 3-phosphate => Coenzyme A + LPA(a-13:0/0:0); catalyst: Glycerol-3-phosphate acyltransferase 1, mitochondrial (GPAM)
3. LPA(a-13:0/0:0) + (9Z,11Z)-Octadecadienoyl-CoA => Coenzyme A + PA(a-13:0/18:2(9Z,11Z)); catalyst: 1-acyl-sn-glycerol-3-phosphate acyltransferase epsilon (AGPAT5)
4. Cytidine triphosphate + PA(a-13:0/18:2(9Z,11Z)) => CDP-DG(a-13:0/18:2(9Z,11Z)) + Pyrophosphate; catalyst: Phosphatidate cytidylyltransferase 2 (CDS2); EC 2.7.7.41
5. CDP-DG(a-13:0/18:2(9Z,11Z)) + Glycerol 3-phosphate => Cytidine monophosphate + PGP(a-13:0/18:2(9Z,11Z)); catalyst: CDP-diacylglycerol--glycerol-3-phosphate 3-phosphatidyltransferase, mitochondrial (PGS1); EC 2.7.8.5
6. Water + PGP(a-13:0/18:2(9Z,11Z)) => PG(a-13:0/18:2(9Z,11Z)) + Phosphate; catalyst: Phosphatidylglycerophosphatase and protein-tyrosine phosphatase 1 (PTPMT1)
7. PG(a-13:0/18:2(9Z,11Z)) + CDP-DG(i-14:0/a-21:0) => Cytidine monophosphate + CL(a-13:0/18:2(9Z,11Z)/i-14:0/a-21:0); catalyst: Cardiolipin synthase (CRLS1)

Linked pathways:
Glycolysis via Dihydroxyacetone phosphate

Proteins:
Phosphatidate cytidylyltransferase 2 (CDS2, O95674); Cardiolipin synthase (CRLS1, Q9UJA2); CDP-diacylglycerol--glycerol-3-phosphate 3-phosphatidyltransferase, mitochondrial (PGS1, Q32NB8); Glycerol-3-phosphate acyltransferase 1, mitochondrial (GPAM, Q9HCL2); Glycerol-3-phosphate dehydrogenase [NAD(+)], cytoplasmic (GPD1, P21695); Phosphatidylglycerophosphatase and protein-tyrosine phosphatase 1 (PTPMT1, Q8WUK0); 1-acyl-sn-glycerol-3-phosphate acyltransferase epsilon (AGPAT5, Q9NUQ2)

Metabolites:
(9Z,11Z)-Octadecadienoyl-CoA; Anteisotridecanoyl-CoA; CDP-DG(a-13:0/18:2(9Z,11Z)); CDP-DG(i-14:0/a-21:0); CL(a-13:0/18:2(9Z,11Z)/i-14:0/a-21:0); Coenzyme A; Cytidine monophosphate; Cytidine triphosphate; Dihydroxyacetone phosphate; Glycerol 3-phosphate; Hydrogen Ion; LPA(a-13:0/0:0); NAD; NADH; PA(a-13:0/18:2(9Z,11Z)); PG(a-13:0/18:2(9Z,11Z)); PGP(a-13:0/18:2(9Z,11Z)); Phosphate; Pyrophosphate; Water

Summary:
Cardiolipin (CL) is an important component of the inner mitochondrial membrane where it constitutes about 20% of the total lipid composition. It is essential for the optimal function of numerous enzymes that are involved in mitochondrial energy metabolism. (Wikipedia) Cardiolipin biosynthesis occurs mainly in the mitochondria, but there also exists an alternative synthesis route for CDP-diacylglycerol that takes place in the endoplasmic reticulum. This second route may supplement this pathway. All membrane-localized enzymes are coloured dark green in the image. First, dihydroxyacetone phosphate (or glycerone phosphate) from glycolysis is used by the cytosolic enzyme glycerol-3-phosphate dehydrogenase [NAD(+)] to synthesize sn-glycerol 3-phosphate. Second, the mitochondrial outer membrane enzyme glycerol-3-phosphate acyltransferase esterifies an acyl-group to the sn-1 position of sn-glycerol 3-phosphate to form 1-acyl-sn-glycerol 3-phosphate (lysophosphatidic acid or LPA). Third, the enzyme 1-acyl-sn-glycerol-3-phosphate acyltransferase converts LPA into phosphatidic acid (PA or 1,2-diacyl-sn-glycerol 3-phosphate) by esterifying an acyl-group to the sn-2 position of the glycerol backbone. PA is then transferred to the inner mitochondrial membrane to continue cardiolipin synthesis. Fourth, magnesium-dependent phosphatidate cytidylyltransferase catalyzes the conversion of PA into CDP-diacylglycerol. Fifth, CDP-diacylglycerol--glycerol-3-phosphate 3-phosphatidyltransferase synthesizes phosphatidylglycerophosphate (PGP). Sixth, phosphatidylglycerophosphatase and protein-tyrosine phosphatase dephosphorylates PGP to form phosphatidylglycerol (PG). Last, cardiolipin synthase catalyzes the synthesis of cardiolipin by transferring a phosphatidyl group from a second CDP-diacylglycerol to PG. It requires a divalent metal cation cofactor. Newly synthesized cardiolipins undergo remodeling, a process carried out by the enzyme tafazzin. A mutated tafazzin gene disrupts this post-synthetic remodeling and causes Barth syndrome (BTHS), an X-linked human disease (PMID: 16973164). BTHS patients seem to lack acyl specificity and consequently, many potential cardiolipin species can exist (PMID: 16226238).

References:
PMID 16678169, PMID 21173190, PMID 22409430, PMID 18238778, PMID 16460752, PMID 24549054, PMID 7772607, PMID 14702039, PMID 17974005